Drug metabolism in Escherichia coli EC1735 (part 1 of 2)
Subsystem of AGORA2 Escherichia coli EC1735, a genome-scale metabolic model of Escherichia coli EC1735, version 2.01. It holds 184 reactions and 5 genes.

1. 1-hydroxy S-ibuprofen beta-glucuronidase (1HIBUP_S_GLCAASE)
   1-hydroxy S-ibuprofen-glucuronide + H2O -> 1-hydroxy S-ibuprofen + D-glucuronate + H+  (cytosol)
   Genes: 1005537.3.2207_56.peg or 1005537.3.2208_56.peg

2. 1-OH-midazolam-glucuronide beta-glucuronidase (1HMDGLUC_GLCAASE)
   1-OH-midazolam-glucuronide + H2O -> 1-OH-midazolam + D-glucuronate  (cytosol)
   Genes: 1005537.3.2207_56.peg or 1005537.3.2208_56.peg

3. 2-hydroxy-atorvastatin-acyl-glucuronide beta-glucuronidase (2HATVACIDGLUC_GLCAASE)
   2-hydroxy-atorvastatin-acyl-glucuronide + H2O -> 2-hydroxy-atorvastatin-acid / ortho-hydroxy-atorvastatin acid + D-glucuronate + H+  (cytosol)
   Genes: 1005537.3.2207_56.peg or 1005537.3.2208_56.peg

4. 2-hydroxy-atorvastatin-lactone-glucuronide beta-glucuronidase (2HATVLACGLUC_GLCAASE)
   2-hydroxy-atorvastatin-lactone-glucuronide + H2O -> 2-hydroxy-atorvastatin-lactone / ortho-hydroxy-atorvastatin lactone + D-glucuronate  (cytosol)
   Genes: 1005537.3.2207_56.peg or 1005537.3.2208_56.peg

5. 2-hydroxy-S-ibuprofen beta-glucuronidase (2HIBUP_S_GLCAASE)
   2-hydroxy S-ibuprofen-glucuronide + H2O -> 2-hydroxy-S-ibuprofen + D-glucuronate + H+  (cytosol)
   Genes: 1005537.3.2207_56.peg or 1005537.3.2208_56.peg

6. 2-Hydroxy Carbamazepine Glucuronide beta-glucuronidase (2OH_CBZ_GLC_GLCAASE)
   2-Hydroxy Carbamazepine Glucuronide + H2O -> 2-Hydroxycarbamazepine + D-glucuronate  (cytosol)
   Genes: 1005537.3.2207_56.peg or 1005537.3.2208_56.peg

7. 2-Hydroxymetronidazole Glucuronide beta-glucuronidase (2OH_MTZ_GLC_GLCAASE)
   2-Hydroxymetronidazole Glucuronide + H2O -> 2-Hydroxymetronidazole + D-glucuronate  (cytosol)
   Genes: 1005537.3.2207_56.peg or 1005537.3.2208_56.peg

8. 3-hydroxy S-ibuprofen beta-glucuronidase (3HIBUP_S_GLCAASE)
   3-hydroxy S-ibuprofen-glucuronide + H2O -> 3-hydroxy S-ibuprofen + D-glucuronate + H+  (cytosol)
   Genes: 1005537.3.2207_56.peg or 1005537.3.2208_56.peg

9. 3-Hydroxy Carbamazepine Glucuronide beta-glucuronidase (3OH_CBZ_GLC_GLCAASE)
   3-Hydroxy Carbamazepine Glucuronide + H2O -> 3-Hydroxycarbamazepine + D-glucuronate  (cytosol)
   Genes: 1005537.3.2207_56.peg or 1005537.3.2208_56.peg

10. 3-Hydroxydesloratadine Glucuronide beta-glucuronidase (3OH_DLOR_GLC_GLCAASE)
   3-Hydroxydesloratadine Glucuronide + H2O -> 3-Hydroxydesloratadine + D-glucuronate  (cytosol)
   Genes: 1005537.3.2207_56.peg or 1005537.3.2208_56.peg

11. 3-Hydroxy N-Desethylamiodarone Glucuronide (3-Hydroxy_MDEA_Glc) (M15) beta-glucuronidase (3OH_MDEA_GLC_GLCAASE)
   3-Hydroxy N-Desethylamiodarone Glucuronide (3-Hydroxy_MDEA_Glc) (M15) + H2O -> 3-Hydroxy N-Desethylamiodarone (3-Hydroxy_MDEA) (M8) + D-glucuronate  (cytosol)
   Genes: 1005537.3.2207_56.peg or 1005537.3.2208_56.peg

12. 3-Hydroxymorphinan O-Glucuronide beta-glucuronidase (3OH_MXN_GLC_GLCAASE)
   3-Hydroxymorphinan O-Glucuronide + H2O -> 3-Hydroxymorphinan + D-glucuronate  (cytosol)
   Genes: 1005537.3.2207_56.peg or 1005537.3.2208_56.peg

13. 4-Dehydroxytempol 1-O-Glucuronide beta-glucuronidase (4DH_TPNO_1GLC_GLCAASE)
   4-Dehydroxytempol 1-O-Glucuronide + H2O -> 4-Dehydroxytempol + D-glucuronate + H+  (cytosol)
   Genes: 1005537.3.2207_56.peg or 1005537.3.2208_56.peg

14. 4-OH-midazolam-glucuronide beta-glucuronidase (4HMDGLUC_GLCAASE)
   4-OH-midazolam-glucuronide + H2O -> 4-OH-midazolam + D-glucuronate  (cytosol)
   Genes: 1005537.3.2207_56.peg or 1005537.3.2208_56.peg

15. 4-Hydroxydiclofenac Glucuronide beta-glucuronidase (4OH_DCF_GLC_GLCAASE)
   4-Hydroxydiclofenac Glucuronide + H2O -> 4-Hydroxydiclofenac + D-glucuronate + H+  (cytosol)
   Genes: 1005537.3.2207_56.peg or 1005537.3.2208_56.peg

16. 4-Hydroxybenzyl Ketoprofen Glucuronide beta-glucuronidase (4OH_KP_GLC_GLCAASE)
   4-Hydroxybenzyl Ketoprofen Glucuronide + H2O -> 4-Hydroxybenzyl Ketoprofen + D-glucuronate + H+  (cytosol)
   Genes: 1005537.3.2207_56.peg or 1005537.3.2208_56.peg

17. 4-Hydroxy Levamisole Glucuronide beta-glucuronidase (4OH_LEVOLE_GLC_GLCAASE)
   4-Hydroxy Levamisole Glucuronide + H2O -> 4-Hydroxy Levamisole (M1) + D-glucuronate  (cytosol)
   Genes: 1005537.3.2207_56.peg or 1005537.3.2208_56.peg

18. 4-Hydroxymethamphetamine Glucuronide beta-glucuronidase (4OH_METH_GLC_GLCAASE)
   4-Hydroxymethamphetamine Glucuronide + H2O -> 4-Hydroxymethamphetamine + D-glucuronate + H+  (cytosol)
   Genes: 1005537.3.2207_56.peg or 1005537.3.2208_56.peg

19. 4-Hydroxypropranolol Glucuronide beta-glucuronidase (4OH_PROPL_GLC_GLCAASE)
   4-Hydroxypropranolol Glucuronide + H2O -> 4-Hydroxypropanolol + D-glucuronate  (cytosol)
   Genes: 1005537.3.2207_56.peg or 1005537.3.2208_56.peg

20. 4-Hydroxy Triazolam Glucuronide beta-glucuronidase (4OH_TRZ_GLC_GLCAASE)
   4-Hydroxy Triazolam Glucuronide + H2O -> 4-Hydroxytriazolam + D-glucuronate  (cytosol)
   Genes: 1005537.3.2207_56.peg or 1005537.3.2208_56.peg

21. 4-Hydroxyvoriconazole Glucuronide beta-glucuronidase (4OH_VCZ_GLC_GLCAASE)
   4-Hydroxyvoriconazole Glucuronide + H2O -> 4-Hydroxyvoriconazole + D-glucuronate + H+  (cytosol)
   Genes: 1005537.3.2207_56.peg or 1005537.3.2208_56.peg

22. 5-hydroxy-fluvastatin-glucuronide beta-glucuronidase (5OHFVSGLU_GLCAASE)
   5-hydroxy-fluvastatin-glucuronide + H2O -> 5-hydroxy-fluvastatin + D-glucuronate  (cytosol)
   Genes: 1005537.3.2207_56.peg or 1005537.3.2208_56.peg

23. 5-Hydroxy-Sulfapyridine-O-Glucuronide beta-glucuronidase (5OH_SULFP_GLC_GLCAASE)
   5-Hydroxy-Sulfapyridine-O-Glucuronide + H2O -> 5-Hydroxy-Sulfapyridine + D-glucuronate + H+  (cytosol)
   Genes: 1005537.3.2207_56.peg or 1005537.3.2208_56.peg

24. 6-beta-OH-gliclazide-glucuronide beta-glucuronidase (6BHGLZGLC_GLCAASE)
   6-beta-OH-gliclazide-glucuronide + H2O -> 6-beta-OH-gliclazide + D-glucuronate  (cytosol)
   Genes: 1005537.3.2207_56.peg or 1005537.3.2208_56.peg

25. 6-hydroxy-fluvastatin-glucuronide beta-glucuronidase (6OHFVSGLU_GLCAASE)
   6-hydroxy-fluvastatin-glucuronide + H2O -> 6-hydroxy-fluvastatin + D-glucuronate  (cytosol)
   Genes: 1005537.3.2207_56.peg or 1005537.3.2208_56.peg

26. 7-beta-OH-gliclazide beta-glucuronidase (7BHGLZ_GLCAASE)
   7-beta-OH-gliclazide-glucuronide + H2O -> 7-beta-OH-gliclazide + D-glucuronate  (cytosol)
   Genes: 1005537.3.2207_56.peg or 1005537.3.2208_56.peg

27. 7-hydroxy-Efavirenz Glucuronide beta-glucuronidase (7OH_EFV_GLC_GLCAASE)
   7-hydroxy-Efavirenz Glucuronide + H2O -> 7-hydroxy-Efavirenz + D-glucuronate + H+  (cytosol)
   Genes: 1005537.3.2207_56.peg or 1005537.3.2208_56.peg

28. 8 14-Dihydroxyefavirenz Glucuronide beta-glucuronidase (814DIOH_EFV_GLC_GLCAASE)
   8,14-Dihydroxyefavirenz Glucuronide + H2O -> 8,14-Dihydroxyefavirenz + D-glucuronate + H+  (cytosol)
   Genes: 1005537.3.2207_56.peg or 1005537.3.2208_56.peg

29. 8-hydroxy-Efavirenz Glucuronide beta-glucuronidase (8OH_EFV_GLC_GLCAASE)
   8-hydroxy-Efavirenz Glucuronide + H2O -> 8-hydroxy-Efavirenz + D-glucuronate + H+  (cytosol)
   Genes: 1005537.3.2207_56.peg or 1005537.3.2208_56.peg

30. 5-aminosalicylic acid acetylation (AC5ASAc)
   5-Aminosalicylic Acid (Mesalamine) + Acetyl-CoA -> N-Acetyl-5-Aminosalicylic Acid + CoA  (cytosol)
   Genes: 1005537.3.2017_48.peg or 1005537.3.2018_48.peg

31. Acetaminophen glucuronide beta-glucuronidase (ACMPGLU_GLCAASE)
   Acetaminophen glucuronide + H2O -> acetaminophen/ paracetamol + D-glucuronate  (cytosol)
   Genes: 1005537.3.2207_56.peg or 1005537.3.2208_56.peg

32. Acetaminophen Glucuronide beta-glucuronidase (ACMP_GLC_GLCAASE)
   Acetaminophen Glucuronide + H2O -> acetaminophen/ paracetamol + D-glucuronate  (cytosol)
   Genes: 1005537.3.2207_56.peg or 1005537.3.2208_56.peg

33. Acetyl 4-Aminobenzoylglycine Glucuronide beta-glucuronidase (AC_AMN_B_GLY_GLC_GLCAASE)
   Acetyl 4-Aminobenzoylglycine Glucuronide + H2O -> Acetyl 4-Aminobenzoylglycine + D-glucuronate  (cytosol)
   Genes: 1005537.3.2207_56.peg or 1005537.3.2208_56.peg

34. Glycerone Phosphate Phosphohydrolase (Fostamatinib), periplasmatic (ALKP_R788epp)
   O2 [periplasm] + R788 (Fostamatinib) [periplasm] -> CO2 [periplasm] + H+ [cytosol] + phosphate [cytosol] + R406 [periplasm]

35. 4-Hydroxyalprazolam Glucuronide beta-glucuronidase (ALPZ_4OH_GLC_GLCAASE)
   4-Hydroxyalprazolam Glucuronide + H2O -> 4-Hydroxyalprazolam + D-glucuronate  (cytosol)
   Genes: 1005537.3.2207_56.peg or 1005537.3.2208_56.peg

36. Alpha-Hydroxyalprazolam Glucuronide beta-glucuronidase (ALPZ_AOH_GLC_GLCAASE)
   Alpha-Hydroxyalprazolam Glucuronide + H2O -> Alpha-Hydroxyalprazolam + D-glucuronate  (cytosol)
   Genes: 1005537.3.2207_56.peg or 1005537.3.2208_56.peg

37. Desmethylalfentanil Glucuronide (AM14 Glucuronide) beta-glucuronidase (AM14_GLC_GLCAASE)
   Desmethylalfentanil Glucuronide (AM14 Glucuronide) + H2O -> Desmethylalfentanil (AM14) + D-glucuronate + H+  (cytosol)
   Genes: 1005537.3.2207_56.peg or 1005537.3.2208_56.peg

38. AM1c-glucuronide (cyclosporine) beta-glucuronidase (AM1CGLC_GLCAASE)
   AM1c-glucuronide (cyclosporine) + H2O -> AM1c (cyclosporine) + D-glucuronate  (cytosol)
   Genes: 1005537.3.2207_56.peg or 1005537.3.2208_56.peg

39. N-(4-Hydroxyphenyl)Propanamide Glucuronide (AM5 Glucuronide) beta-glucuronidase (AM5_GLC_GLCAASE)
   N-(4-Hydroxyphenyl)Propanamide Glucuronide (AM5 Glucuronide) + H2O -> N-(4-Hydroxyphenyl)Propanamide (AM5) + D-glucuronate + H+  (cytosol)
   Genes: 1005537.3.2207_56.peg or 1005537.3.2208_56.peg

40. Desmethylnoralfentanil Glucuronide (AM6 Glucuronide) beta-glucuronidase (AM6_GLC_GLCAASE)
   Desmethylnoralfentanil Glucuronide (AM6 Glucuronide) + H2O -> Desmethylnoralfentanil (AM6) + D-glucuronate + H+  (cytosol)
   Genes: 1005537.3.2207_56.peg or 1005537.3.2208_56.peg

41. Carboxylamiodarone Glucuronide (M19) beta-glucuronidase (AMIO_C_GLC_GLCAASE)
   Carboxylamiodarone Glucuronide (M19) + H2O -> Carboxylamiodarone (M12) + D-glucuronate + H+  (cytosol)
   Genes: 1005537.3.2207_56.peg or 1005537.3.2208_56.peg

42. Amiodarone Glucuronide (M16) beta-glucuronidase (AMIO_GLC_GLCAASE)
   Amiodarone Glucuronide (M16) + H2O -> Amiodarone + D-glucuronate + H+  (cytosol)
   Genes: 1005537.3.2207_56.peg or 1005537.3.2208_56.peg

43. Amantadine M6 Glucuronide beta-glucuronidase (AMNTD_M6_GLC_GLCAASE)
   Amantadine M6 Glucuronide + H2O -> Oxidation Product Of M3 M6 + D-glucuronate  (cytosol)
   Genes: 1005537.3.2207_56.peg or 1005537.3.2208_56.peg

44. 4-Aminobenzoylglycine Glucuronide beta-glucuronidase (AMN_B_GLY_GLC_GLCAASE)
   4-Aminobenzoylglycine Glucuronide + H2O -> 4-Aminobenzoylglycine + D-glucuronate  (cytosol)
   Genes: 1005537.3.2207_56.peg or 1005537.3.2208_56.peg

45. atorvastatin-acyl-glucuronide / G2 beta-glucuronidase (ATVACYLGLUC_GLCAASE)
   atorvastatin-acyl-glucuronide / G2 -> atorvastatin-lactone + D-glucuronate  (cytosol)
   Genes: 1005537.3.2207_56.peg or 1005537.3.2208_56.peg

46. atorvastatin-ether-glucuronide -G1 beta-glucuronidase (ATVETHGLUC_GLCAASE)
   atorvastatin-ether-glucuronide -G1 + 2 H2O -> atorvastatin-acid + 2 D-glucuronate  (cytosol)
   Genes: 1005537.3.2207_56.peg or 1005537.3.2208_56.peg

47. atorvastatin-lactone-ether-glucuronide / G3 beta-glucuronidase (ATVLACGLUC_GLCAASE)
   atorvastatin-lactone-ether-glucuronide / G3 + H2O -> atorvastatin-lactone + D-glucuronate  (cytosol)
   Genes: 1005537.3.2207_56.peg or 1005537.3.2208_56.peg

48. Bis-(P-Hydroxy-Phenyl)-Pyridyl-2-Methane Glucuronide beta-glucuronidase (BHPM_GLC_GLCAASE)
   Bis-(P-Hydroxy-Phenyl)-Pyridyl-2-Methane Glucuronide + H2O -> (Bis-(P-Hydroxyphenyl)-Pyridyl-2-Methane + D-glucuronate + H+  (cytosol)
   Genes: 1005537.3.2207_56.peg or 1005537.3.2208_56.peg

49. BILR M10 beta-glucuronidase (BILR_M10_GLCAASE)
   BILR M10 + H2O -> BILR 355 + D-glucuronate + H+  (cytosol)
   Genes: 1005537.3.2207_56.peg or 1005537.3.2208_56.peg

50. BILR M12 beta-glucuronidase (BILR_M12_GLCAASE)
   BILR M12 + H2O -> BILR M7 + D-glucuronate + H+  (cytosol)
   Genes: 1005537.3.2207_56.peg or 1005537.3.2208_56.peg

51. BILR M15 beta-glucuronidase (BILR_M15_GLCAASE)
   BILR M15 + H2O -> BILR M14 + D-glucuronate + H+  (cytosol)
   Genes: 1005537.3.2207_56.peg or 1005537.3.2208_56.peg

52. BILR M16 beta-glucuronidase (BILR_M16_GLCAASE)
   BILR M16 + H2O -> BILR 355 + D-glucuronate + H+  (cytosol)
   Genes: 1005537.3.2207_56.peg or 1005537.3.2208_56.peg

53. Bosentan Glucuronide beta-glucuronidase (BSN_GLC_GLCAASE)
   Bosentan Glucuronide + H2O -> Bosentan + D-glucuronate + H+  (cytosol)
   Genes: 1005537.3.2207_56.peg or 1005537.3.2208_56.peg

54. Benzoic Acid Glucuronide beta-glucuronidase (BZ_GLC_GLCAASE)
   Benzoic Acid Glucuronide + H2O -> benzoate + D-glucuronate + H+  (cytosol)
   Genes: 1005537.3.2207_56.peg or 1005537.3.2208_56.peg

55. Chloramphenicol Microbiota nitroreduction, periplasmatic (CAP_NRepp)
   Chloramphenicol [periplasm] + H+ [cytosol] + NADPH [cytosol] <-> H2O [cytosol] + NADP+ [cytosol] + Nitrosochloramphenicol [periplasm]

56. S-carboxy ibuprofen beta-glucuronidase (CARIBUP_S_GLCAASE)
   S-carboxy ibuprofen glucuronide + H2O -> S-carboxy ibuprofen + D-glucuronate + H+  (cytosol)
   Genes: 1005537.3.2207_56.peg or 1005537.3.2208_56.peg

57. Carbamazepine Glucuronide beta-glucuronidase (CBZ_GLC_GLCAASE)
   Carbamazepine Glucuronide + H2O -> Carbamazepine + D-glucuronate  (cytosol)
   Genes: 1005537.3.2207_56.peg or 1005537.3.2208_56.peg

58. Cytochrome Cbb3 oxidase (Ubiquinol), periplasmatic (CCOuqpp)
   4 H+ [cytosol] + 0.5 O2 [cytosol] + Ubiquinol-8 [cytosol] -> H2O [cytosol] + 4 H+ [periplasm] + Ubiquinone-8 [cytosol]

59. CD6168 Glucuronide beta-glucuronidase (CD6168_GLC_GLCAASE)
   CD6168 Glucuronide + H2O -> CD6168 + D-glucuronate + 2 H+  (cytosol)
   Genes: 1005537.3.2207_56.peg or 1005537.3.2208_56.peg

60. Chloramphenicol 3-Glucuronide beta-glucuronidase (CHLPHNCL_GLC_GLCAASE)
   Chloramphenicol 3-Glucuronide + H2O -> Chloramphenicol + D-glucuronate  (cytosol)
   Genes: 1005537.3.2207_56.peg or 1005537.3.2208_56.peg

61. Carboxycelecoxib Glucuronide beta-glucuronidase (CLCXB_C_GLC_GLCAASE)
   Carboxycelecoxib Glucuronide + H2O -> Carboxycelecoxib + D-glucuronate + H+  (cytosol)
   Genes: 1005537.3.2207_56.peg or 1005537.3.2208_56.peg

62. Celecoxib Glucuronide beta-glucuronidase (CLCXB_GLC_GLCAASE)
   Celecoxib Glucuronide + H2O -> Celecoxib + D-glucuronate  (cytosol)
   Genes: 1005537.3.2207_56.peg or 1005537.3.2208_56.peg

63. Clopidogrel Acyl-Beta-D-Glucuronide beta-glucuronidase (CLOBI_GLC_GLCAASE)
   Clopidogrel Acyl-Beta-D-Glucuronide + H2O -> Clopidogrel Carboxylic Acid + D-glucuronate  (cytosol)
   Genes: 1005537.3.2207_56.peg or 1005537.3.2208_56.peg

64. cerivastatin-M1-glucuronide beta-glucuronidase (CVM1GLUC_GLCAASE)
   cerivastatin-M1-glucuronide + H2O -> cerivastatin-M1 + D-glucuronate  (cytosol)
   Genes: 1005537.3.2207_56.peg or 1005537.3.2208_56.peg

65. cerivastatin-M23-glucuronide beta-glucuronidase (CVM23GLUC_GLCAASE)
   cerivastatin-M23-glucuronide + H2O -> cerivastatin-M23 + D-glucuronate  (cytosol)
   Genes: 1005537.3.2207_56.peg or 1005537.3.2208_56.peg

66. Clonazepam Microbiota nitroreduction, periplasmatic (CZP_NRepp)
   Clonazepam [periplasm] + 3 H+ [cytosol] + 3 NADPH [cytosol] <-> 7-Aminoclonazepam [periplasm] + 2 H2O [cytosol] + 3 NADP+ [cytosol]

67. Deaminated Amiodarone Glucuronide (M14) beta-glucuronidase (DAA_GLC_GLCAASE)
   Deaminated Amiodarone Glucuronide (M14) + H2O -> Deaminated Amiodarone (M5) + D-glucuronate  (cytosol)
   Genes: 1005537.3.2207_56.peg or 1005537.3.2208_56.peg

68. Diclofenac Acyl Glucuronide beta-glucuronidase (DCF_GLC_GLCAASE)
   Diclofenac Acyl Glucuronide + H2O -> Diclofenac + D-glucuronate + H+  (cytosol)
   Genes: 1005537.3.2207_56.peg or 1005537.3.2208_56.peg

69. Di-N-Desethylamiodarone Glucuronide Conjugate (DDEA_Glc) beta-glucuronidase (DDEA_GLC_GLCAASE)
   Di-N-Desethylamiodarone Glucuronide Conjugate (DDEA_Glc) + H2O -> Di-N-Desethylamiodarone (DDEA) + D-glucuronate  (cytosol)
   Genes: 1005537.3.2207_56.peg or 1005537.3.2208_56.peg

70. Desmethylastemozole Glucuronide beta-glucuronidase (DES_ASTZL_GLC_GLCAASE)
   Desmethylastemozole Glucuronide + H2O -> Desmethylastemizole + D-glucuronate  (cytosol)
   Genes: 1005537.3.2207_56.peg or 1005537.3.2208_56.peg

71. Digoxin 16-Glucuronide beta-glucuronidase (DIGOXIN_GLC_GLCAASE)
   Digoxin 16-Glucuronide + H2O -> Digoxin + D-glucuronate + H+  (cytosol)
   Genes: 1005537.3.2207_56.peg or 1005537.3.2208_56.peg

72. Deleobuvir Glucuronide beta-glucuronidase (DLB_GLC_GLCAASE)
   Deleobuvir Glucuronide + H2O -> Deleobuvir + D-glucuronate + 2 H+  (cytosol)
   Genes: 1005537.3.2207_56.peg or 1005537.3.2208_56.peg

73. Donepezil Metabolite M11 beta-glucuronidase (DNPZ_M11_GLCAASE)
   Donepezil Metabolite M11 + H2O -> 6-O-Desmethyldonepezil + D-glucuronate  (cytosol)
   Genes: 1005537.3.2207_56.peg or 1005537.3.2208_56.peg

74. Donepezil Metabolite M12 beta-glucuronidase (DNPZ_M12_GLCAASE)
   Donepezil Metabolite M12 + H2O -> 5-O-Desmethyl Donepezil + D-glucuronate  (cytosol)
   Genes: 1005537.3.2207_56.peg or 1005537.3.2208_56.peg

75. Donepezil Metabolite M13 beta-glucuronidase (DNPZ_M13_GLCAASE)
   Donepezil Metabolite M13 + H2O -> Donepezil Metabolite M9 + D-glucuronate  (cytosol)
   Genes: 1005537.3.2207_56.peg or 1005537.3.2208_56.peg

76. Donepezil Metabolite M14 beta-glucuronidase (DNPZ_M14_GLCAASE)
   Donepezil Metabolite M14 + H2O -> Donepezil Metabolite M9 + D-glucuronate  (cytosol)
   Genes: 1005537.3.2207_56.peg or 1005537.3.2208_56.peg

77. Etravarine Dihydroxylated Glucuronide beta-glucuronidase (DOH_ETR_GLC_GLCAASE)
   Etravarine Dihydroxylated Glucuronide + H2O -> Etravarine Dihydroxylated (M4, M5, M6) + D-glucuronate + H+  (cytosol)
   Genes: 1005537.3.2207_56.peg or 1005537.3.2208_56.peg

78. Dihydroxyvoriconazole Glucuronide beta-glucuronidase (DOH_VCZ_GLC_GLCAASE)
   Dihydroxyvoriconazole Glucuronide + H2O -> Dihydroxyvoriconazole + D-glucuronate + H+  (cytosol)
   Genes: 1005537.3.2207_56.peg or 1005537.3.2208_56.peg

79. Dextrorphan O-Glucuronide beta-glucuronidase (DXO_GLC_GLCAASE)
   Dextrorphan O-Glucuronide + H2O -> Dextrorphan + D-glucuronate + H+  (cytosol)
   Genes: 1005537.3.2207_56.peg or 1005537.3.2208_56.peg

80. Efavirenz Glucuronide beta-glucuronidase (EFV_GLC_GLCAASE)
   Efavirenz Glucuronide + H2O -> Efavirenz + D-glucuronate + H+  (cytosol)
   Genes: 1005537.3.2207_56.peg or 1005537.3.2208_56.peg

81. Eltrombopag Glucuronide (M2) beta-glucuronidase (ELTR_GLC_GLCAASE)
   Eltrombopag Glucuronide (M2) + H2O -> Eltrombopag + D-glucuronate + H+  (cytosol)
   Genes: 1005537.3.2207_56.peg or 1005537.3.2208_56.peg

82. Eltrombopag M4 (Glucuronide Conjugate) beta-glucuronidase (ELTR_M4_GLCAASE)
   Eltrombopag M4 (Glucuronide Conjugate) + H2O -> D-glucuronate + H+ + Sb_Y (Intermediate Of M4)  (cytosol)
   Genes: 1005537.3.2207_56.peg or 1005537.3.2208_56.peg

83. Estradiol-17-glucuronide beta-glucuronidase (ESTRADIOLGLC_GLCAASE)
   17beta-estradiol 3-glucosiduronic acid + H2O -> Estradiol c + D-glucuronate + H+  (cytosol)
   Genes: 1005537.3.2207_56.peg or 1005537.3.2208_56.peg

84. Estriol-16-glucuronide beta-glucuronidase (ESTRIOLGLC_GLCAASE)
   16-Glucuronide-estriol + H2O -> Estriol c + D-glucuronate + H+  (cytosol)
   Genes: 1005537.3.2207_56.peg or 1005537.3.2208_56.peg

85. Estrone-3-glucuronide beta-glucuronidase (ESTRONEGLC_GLCAASE)
   estrone 3-glucosiduronic acid + H2O -> Estrone cytosol + D-glucuronate + H+  (cytosol)
   Genes: 1005537.3.2207_56.peg or 1005537.3.2208_56.peg

86. Ezetimibe Glucuronide beta-glucuronidase (EZTMB_GLC_GLCAASE)
   Ezetimibe Glucuronide + H2O -> Ezetimibe + D-glucuronate  (cytosol)
   Genes: 1005537.3.2207_56.peg or 1005537.3.2208_56.peg

87. Cytosine Deaminase (5-Fluorocytosine) (FCSND)
   5-Fluorocytosine + H2O + H+ -> 5-Fluorouracil + Ammonium  (cytosol)
   Genes: 1005537.3.478.peg

88. Cytosine Deaminase (5-Fluorocytosine), periplasmatic (FCSNDepp)
   5-Fluorocytosine + H2O + H+ -> 5-Fluorouracil + Ammonium  (periplasm)

89. fluvstatin-glucuronide beta-glucuronidase (FVSGLUC_GLCAASE)
   fluvstatin-glucuronide + H2O -> fluvastatin + D-glucuronate  (cytosol)
   Genes: 1005537.3.2207_56.peg or 1005537.3.2208_56.peg

90. des-isopropyl-dihydro-fluvastatin-tetranor-glucuronide beta-glucuronidase (FVSTETGLU_GLCAASE)
   des-isopropyl-dihydro-fluvastatin-tetranor-glucuronide + H2O -> des-isopropyl-dihydro-fluvastatin-tetranor + D-glucuronate  (cytosol)
   Genes: 1005537.3.2207_56.peg or 1005537.3.2208_56.peg

91. Galantamine Glucuronide beta-glucuronidase (GLTMN_GLC_GLCAASE)
   Galantamine Glucuronide + H2O -> D-glucuronate + Galantamine  (cytosol)
   Genes: 1005537.3.2207_56.peg or 1005537.3.2208_56.peg

92. Gemfibrozil 1-O-Beta-Glucuronide beta-glucuronidase (GMFL_GLC_GLCAASE)
   Gemfibrozil 1-O-Beta-Glucuronide + H2O -> D-glucuronate + Gemfibrozil + H+  (cytosol)
   Genes: 1005537.3.2207_56.peg or 1005537.3.2208_56.peg

93. M3 Glucuronide beta-glucuronidase (GMFL_MIII_GLC_GLCAASE)
   M3 Glucuronide + H2O -> D-glucuronate + Gemfibrozil M3 (Benzoic Acid Metabolite) + H+  (cytosol)
   Genes: 1005537.3.2207_56.peg or 1005537.3.2208_56.peg